One subsystem of . (ModelSEED/MicrobiomeNotebooks), a genome-scale metabolic model of an organism or community that the file does not name: 80 reactions and 109 genes.
The model file names no subsystems; reactions are grouped by the subsystem or pathway that their identifiers have in BiGG, VMH, KEGG or MetaCyc, so a group may be only a fragment of its pathway.

1. Transport of dicarboxylates, extracellular, EC 2.A.56.-.-
   H+ [extracellular] + Fumarate [extracellular] <=> H+ [cytosol] + Fumarate [cytosol]
   Genes: OHCFJE_15650

2. Urea transport via facilitate diffusion
   Urea [extracellular] <=> Urea [cytosol]
   Genes: OHCFJE_12080

3. Transport of succinate, extracellular, EC 2.A.56.-.-
   Succinate [extracellular] + H+ [extracellular] <=> Succinate [cytosol] + H+ [cytosol]
   Genes: OHCFJE_15650

4. Lead (Pb+2) ABC transporter
   H2O [cytosol] + ATP [cytosol] + Pb [cytosol] => ADP [cytosol] + Phosphate [cytosol] + H+ [cytosol] + Pb [extracellular]
   Genes: OHCFJE_16460

5. arsenobetaine transport in via proton symport
   H+ [extracellular] + ARSENOBETAINE [extracellular] <=> H+ [cytosol] + ARSENOBETAINE [cytosol]
   Genes: OHCFJE_18865

6. phosphate ABC transporter permease protein
   PPi [cytosol] + H+ [cytosol] => PPi [extracellular] + H+ [extracellular]
   Genes: OHCFJE_02875 or OHCFJE_15095

7. Cadmium-translocating P-type ATPase, EC 3.6.3.3, 3.6.3.46, 3.A.3.-.-
   H2O [cytosol] + ATP [cytosol] + Cd2+ [cytosol] => ADP [cytosol] + Phosphate [cytosol] + H+ [cytosol] + Cd2+ [extracellular]
   Genes: OHCFJE_16460

8. Na+/glutamate symport
   L-Glutamate [extracellular] + Na+ [extracellular] <=> L-Glutamate [cytosol] + Na+ [cytosol]
   Genes: OHCFJE_13490

9. L-arabinose transport via proton symport
   H+ [extracellular] + L-Arabinose [extracellular] <=> H+ [cytosol] + L-Arabinose [cytosol]
   Genes: OHCFJE_08325

10. chromate transport out via proton antiport, EC 2.A.51.-.-
   H+ [extracellular] + chromate [cytosol] <=> H+ [cytosol] + chromate [extracellular]
   Genes: OHCFJE_00430 or OHCFJE_00435

11. Ammonia transport via diffusion
   NH3 [extracellular] <=> NH3 [cytosol]
   Genes: OHCFJE_15580

12. Xanthosine transport via proton symport
   H+ [extracellular] + Xanthosine [extracellular] <=> H+ [cytosol] + Xanthosine [cytosol]
   Genes: OHCFJE_19415

13. potassium irreversible transport via proton symporter, EC 2.A.37.-.-
   H+ [extracellular] + K+ [extracellular] <=> H+ [cytosol] + K+ [cytosol]
   Genes: OHCFJE_03330 or OHCFJE_19975 or OHCFJE_03325

14. phosphate-transporting ATPase, EC 3.6.3.27, 3.A.1.7.-, 7.3.2.1
   H2O [cytosol] + ATP [cytosol] + Phosphate [extracellular] => ADP [cytosol] + 2 Phosphate [cytosol] + H+ [cytosol]
   Genes: (OHCFJE_21080 and OHCFJE_21070 and OHCFJE_21065 and OHCFJE_21075) or OHCFJE_01790 or OHCFJE_01800 or OHCFJE_02135 or OHCFJE_02140 or OHCFJE_03910 or OHCFJE_09945 or OHCFJE_10760 or OHCFJE_10780 or OHCFJE_11370 or OHCFJE_12665 or OHCFJE_13410 or OHCFJE_13420 or OHCFJE_13460 or OHCFJE_14985 or OHCFJE_15695 or OHCFJE_17715 or OHCFJE_17970 or OHCFJE_19395 or OHCFJE_22275 or OHCFJE_22405

15. zinc transport via ABC system, EC 3.A.1.15.-, 7.2.2.s
   H2O [cytosol] + ATP [cytosol] + Zn2+ [extracellular] => ADP [cytosol] + Phosphate [cytosol] + Zn2+ [cytosol] + H+ [cytosol]
   Genes: OHCFJE_06720 and OHCFJE_02565 and OHCFJE_06725

16. Galactitol transport via PEP:Pyr PTS
   Phosphoenolpyruvate [cytosol] + Dulcose [extracellular] <=> Pyruvate [cytosol] + Galactitol 1-phosphate [cytosol]
   Genes: OHCFJE_03050

17. pyruvate reversible transport via proton symport
   Pyruvate [extracellular] + H+ [extracellular] <=> Pyruvate [cytosol] + H+ [cytosol]

18. spermidine transport via ABC system, EC 3.6.3.31
   H2O [cytosol] + ATP [cytosol] + Spermidine [extracellular] => ADP [cytosol] + Phosphate [cytosol] + H+ [cytosol] + Spermidine [cytosol]
   Genes: OHCFJE_19070 and OHCFJE_19065 and OHCFJE_19060 and OHCFJE_19055

19. D-xylose transport in via proton symport
   H+ [extracellular] + Xylose [extracellular] <=> H+ [cytosol] + Xylose [cytosol]
   Genes: OHCFJE_08325 or OHCFJE_21725

20. Butyro-betaine ABC transport
   H2O [cytosol] + ATP [cytosol] + Butyro-betaine [extracellular] => ADP [cytosol] + Phosphate [cytosol] + H+ [cytosol] + Butyro-betaine [cytosol]
   Genes: OHCFJE_17725 and OHCFJE_17720 and OHCFJE_17715

21. putrescine transport via ABC system, EC 3.6.3.31
   H2O [cytosol] + ATP [cytosol] + Putrescine [extracellular] => ADP [cytosol] + Phosphate [cytosol] + H+ [cytosol] + Putrescine [cytosol]
   Genes: OHCFJE_19070 and OHCFJE_19065 and OHCFJE_19060 and OHCFJE_19055

22. D-glucuronate transport via proton symport, reversible, EC 2.A.1.14.-
   H+ [extracellular] + Glucuronate [extracellular] <=> H+ [cytosol] + Glucuronate [cytosol]
   Genes: OHCFJE_03060

23. Xanthine ion-coupled transport, EC 2.A.40.-.-
   H+ [extracellular] + XAN [extracellular] <=> H+ [cytosol] + XAN [cytosol]
   Genes: OHCFJE_13535

24. NADH dehydrogenase (ubiquinone-8 & 3.5 protons), EC 1.6.5.3
   NADH [cytosol] + 4.5 H+ [cytosol] + Ubiquinone-8 [cytosol] => NAD [cytosol] + 3.5 H+ [extracellular] + Ubiquinol-8 [cytosol]
   Genes: OHCFJE_03345 and OHCFJE_03385 and OHCFJE_03375 and OHCFJE_03365 and OHCFJE_03340 and OHCFJE_03360 and OHCFJE_03350 and OHCFJE_03350 and OHCFJE_03380 and OHCFJE_03370 and OHCFJE_03355

25. D-galacturonate transport via proton symport, reversible, EC 2.A.1.14.-
   H+ [extracellular] + D-Galacturonate [extracellular] <=> H+ [cytosol] + D-Galacturonate [cytosol]
   Genes: OHCFJE_03060

26. D-galactose transport in via proton symport
   H+ [extracellular] + Galactose [extracellular] <=> H+ [cytosol] + Galactose [cytosol]
   Genes: OHCFJE_08325 or OHCFJE_13910

27. L-lactate reversible transport via proton symport
   H+ [extracellular] + L-Lactate [extracellular] <=> H+ [cytosol] + L-Lactate [cytosol]
   Genes: OHCFJE_15120

28. Glycine betaine transport via ABC system, EC 3.A.1.12.-
   H2O [cytosol] + ATP [cytosol] + BET [extracellular] => ADP [cytosol] + Phosphate [cytosol] + H+ [cytosol] + BET [cytosol]
   Genes: OHCFJE_17725 and OHCFJE_17715 and OHCFJE_17720

29. Glycine betaine transport via proton symport, reversible, EC 2.A.1.6.-
   H+ [extracellular] + BET [extracellular] <=> H+ [cytosol] + BET [cytosol]
   Genes: OHCFJE_18865

30. Inorganic phosphate transporter, EC 2.A.20.-.-
   Phosphate [cytosol] + H+ [cytosol] => Phosphate [extracellular] + H+ [extracellular]
   Genes: OHCFJE_02875 or OHCFJE_15095

31. Proton sodium antiport
   H+ [cytosol] + Na+ [extracellular] <=> H+ [extracellular] + Na+ [cytosol]
   Genes: OHCFJE_01850 or OHCFJE_02530 or OHCFJE_15310 or OHCFJE_20875 or OHCFJE_20875 or OHCFJE_17395

32. phosphonate-transporting ATPase, EC 3.6.3.28, 7.3.2.2
   H2O [cytosol] + ATP [cytosol] + Phosphonate [extracellular] => ADP [cytosol] + Phosphate [cytosol] + H+ [cytosol] + Phosphonate [cytosol]
   Genes: OHCFJE_17140 or OHCFJE_18635 or OHCFJE_18925 or OHCFJE_20630

33. manganese transport in via proton symport, EC 2.A.55.-.-
   Mn2+ [extracellular] + H+ [extracellular] => Mn2+ [cytosol] + H+ [cytosol]
   Genes: OHCFJE_15305

34. arsenobetaine transport in via ABC system
   H2O [cytosol] + ATP [cytosol] + ARSENOBETAINE [extracellular] => ADP [cytosol] + Phosphate [cytosol] + H+ [cytosol] + ARSENOBETAINE [cytosol]
   Genes: OHCFJE_17725 and OHCFJE_17720 and OHCFJE_17715

35. D-malate transport in via proton symport
   H+ [extracellular] + D-Malate [extracellular] <=> H+ [cytosol] + D-Malate [cytosol]
   Genes: OHCFJE_15650

36. phosphate transport in/out via three Na+ symporter, EC 2.A.58.-.-
   Phosphate [extracellular] + 3 Na+ [extracellular] => Phosphate [cytosol] + 3 Na+ [cytosol]
   Genes: OHCFJE_04545 or OHCFJE_04550

37. Crotono-betaine ABC transport
   H2O [cytosol] + ATP [cytosol] + crotonobetaine [extracellular] => ADP [cytosol] + Phosphate [cytosol] + H+ [cytosol] + crotonobetaine [cytosol]
   Genes: OHCFJE_17725 and OHCFJE_17720 and OHCFJE_17715

38. magnesium transport in/out via permease (no H+), EC 1.A.35.-.-
   Mg [cytosol] <=> Mg [extracellular]
   Genes: OHCFJE_02355 or OHCFJE_07815 or OHCFJE_15070

39. L-fucose transport via proton symport
   H+ [extracellular] + L-Fucose [extracellular] <=> H+ [cytosol] + L-Fucose [cytosol]
   Genes: OHCFJE_01925 or OHCFJE_04885

40. sulfate transport in via proton symport, EC 2.A.53.-.-
   Sulfate [extracellular] + H+ [extracellular] <=> Sulfate [cytosol] + H+ [cytosol]
   Genes: OHCFJE_06520

41. Tetrathionate oxidase, cytochrome-c reducing
   4 Sulfate [cytosol] + 20 H+ [extracellular] + 7 Cytochrome c2+ [cytosol] => 10 H2O [cytosol] + Tetrathionate [cytosol] + 7 Cytochrome c3+ [cytosol]

42. Tetrathionate transport in via proton symport
   H+ [extracellular] + Tetrathionate [extracellular] <=> H+ [cytosol] + Tetrathionate [cytosol]

43. Vitamin ABC transport
   H2O [cytosol] + ATP [cytosol] + Vitamin B12 [extracellular] => ADP [cytosol] + Phosphate [cytosol] + H+ [cytosol] + Vitamin B12 [cytosol]
   Genes: (OHCFJE_11375 or OHCFJE_16850) and (OHCFJE_11370 or OHCFJE_16855) and (OHCFJE_11380 or OHCFJE_16845 or OHCFJE_16905)

44. Potassium uptake, EC 1.A.1.-.-
   K+ [cytosol] => K+ [extracellular]
   Genes: OHCFJE_02010

45. L-rhamnose transport via proton symport
   H+ [extracellular] + L-Rhamnose [extracellular] <=> H+ [cytosol] + L-Rhamnose [cytosol]
   Genes: OHCFJE_08665

46. L-lysine transport out via proton antiport reversible
   L-Lysine [cytosol] + H+ [extracellular] => L-Lysine [extracellular] + H+ [cytosol]
   Genes: OHCFJE_00415 or OHCFJE_04910 or OHCFJE_04915 or OHCFJE_16695

47. Adenosylcobalamin transport via ABC system (periplasm), EC 3.6.3.33
   H2O [cytosol] + ATP [cytosol] + Calomide [extracellular] => ADP [cytosol] + Phosphate [cytosol] + H+ [cytosol] + Calomide [cytosol]
   Genes: (OHCFJE_11375 or OHCFJE_16850) and (OHCFJE_11370 or OHCFJE_16855) and (OHCFJE_11380 or OHCFJE_16845 or OHCFJE_16905)

48. K(+)-importing ATPase, EC 3.6.3.10, 3.6.3.12, 7.2.2.d
   H2O [cytosol] + ATP [cytosol] + K+ [extracellular] => ADP [cytosol] + Phosphate [cytosol] + H+ [cytosol] + K+ [cytosol]
   Genes: OHCFJE_17685 and OHCFJE_17695 and OHCFJE_17690

49. Cob(1)alamin transport via ABC system (periplasm), EC 3.6.3.33
   H2O [cytosol] + ATP [cytosol] + Cbl [extracellular] => ADP [cytosol] + Phosphate [cytosol] + H+ [cytosol] + Cbl [cytosol]
   Genes: (OHCFJE_11375 or OHCFJE_16850) and (OHCFJE_11370 or OHCFJE_16855) and (OHCFJE_11380 or OHCFJE_16845 or OHCFJE_16905)

50. hydrogenase (ubiquinone-8: 2 protons) (periplasm), EC 1.18.99.1
   2 H+ [cytosol] + H2 [cytosol] + Ubiquinone-8 [cytosol] => 2 H+ [extracellular] + Ubiquinol-8 [cytosol]
   Genes: OHCFJE_15675

51. Chloride/proton antiport
   H+ [cytosol] + 2 Cl- [extracellular] <=> H+ [extracellular] + 2 Cl- [cytosol]
   Genes: OHCFJE_13155

52. cobalt (Co+2) transport via diffusion (extracellular to periplasm)
   Co2+ [cytosol] <=> Co2+ [extracellular]
   Genes: OHCFJE_07815 or OHCFJE_15070

53. chloride (Cl-1) transport via diffusion (extracellular to periplasm)
   Cl- [extracellular] => Cl- [cytosol]
   Genes: OHCFJE_00265

54. Mercury (Hg+2) ABC transporter (periplasm)
   H2O [cytosol] + ATP [cytosol] + Hg2+ [cytosol] => ADP [cytosol] + Phosphate [cytosol] + H+ [cytosol] + Hg2+ [extracellular]
   Genes: OHCFJE_16460

55. rxa45615_c
   2 H+ [cytosol] + 3 Na+ [cytosol] + 2 Reducedferredoxin [cytosol] + Methanophenazine [cytosol] <=> 2 H+ [extracellular] + 3 Na+ [extracellular] + 2 Oxidizedferredoxin [cytosol] + Dihydromethanophenazine [cytosol]
   Genes: OHCFJE_20785 or OHCFJE_20790 or OHCFJE_20800 or OHCFJE_20780 or OHCFJE_20805 or OHCFJE_20795

56. H2Ot5
   H2O [extracellular] <=> H2O [cytosol]

57. acetate reversible transport via proton symport, EC 2.A.1.13.-
   Acetate [extracellular] + H+ [extracellular] <=> Acetate [cytosol] + H+ [cytosol]

58. ATP phosphohydrolase (ferric-ion-transporting), EC 3.6.3.30, 7.2.2.e
   H2O [cytosol] + ATP [cytosol] + fe3 [extracellular] => ADP [cytosol] + Phosphate [cytosol] + H+ [cytosol] + fe3 [cytosol]

59. O2 transport via diffusion
   O2 [extracellular] => O2 [cytosol]

60. Methanol diffusion
   Methanol [extracellular] <=> Methanol [cytosol]

61. CO2 transporter via diffusion
   CO2 [extracellular] <=> CO2 [cytosol]

62. ethanol transport via diffusion (extracellular to periplasm)
   Ethanol [cytosol] <=> Ethanol [extracellular]

63. TrnRxn_cpd03662
   n-Butanol [cytosol] <=> n-Butanol [extracellular]

64. acetaldehyde transport via diffusion (extracellular to periplasm)
   Acetaldehyde [cytosol] <=> Acetaldehyde [extracellular]

65. hydrogen transport via diffusion (extracellular to periplasm)
   H2 [cytosol] <=> H2 [extracellular]

66. D-lactate transport via proton symport (periplasm)
   H+ [extracellular] + D-Lactate [extracellular] <=> H+ [cytosol] + D-Lactate [cytosol]

67. (R)-Propane-1,2-diol transport via diffusion (extracellular to periplasm)
   (R)-1,2-Propanediol [cytosol] <=> (R)-1,2-Propanediol [extracellular]

68. h2s transport (periplasm)
   H2S [cytosol] <=> H2S [extracellular]

69. sulfite transport via diffusion (extracellular to periplasm)
   Sulfite [cytosol] <=> Sulfite [extracellular]

70. thiosulfate transport via diffusion (extracellular to periplasm)
   H2S2O3 [cytosol] <=> H2S2O3 [extracellular]

71. melibiose transport in via symport
   H+ [extracellular] + Melibiose [extracellular] => H+ [cytosol] + Melibiose [cytosol]

72. Copper transport via ABC system
   H2O [cytosol] + ATP [cytosol] + Cu2+ [extracellular] => ADP [cytosol] + Phosphate [cytosol] + Cu2+ [cytosol] + H+ [cytosol]
   Genes: OHCFJE_16460

73. Copper-transporting ATPase, EC 3.6.3.-, 3.6.3.4, 3.A.3.-.-
   H2O [cytosol] + ATP [cytosol] + Cu2+ [cytosol] => ADP [cytosol] + Phosphate [cytosol] + Cu2+ [extracellular] + H+ [cytosol]
   Genes: OHCFJE_16460

74. iron (II) transport via ABC system
   H2O [cytosol] + ATP [cytosol] + Fe2+ [extracellular] => ADP [cytosol] + Phosphate [cytosol] + H+ [cytosol] + Fe2+ [cytosol]
   Genes: OHCFJE_15800

75. iron (II) transport via diffusion (extracellular to periplasm)
   Fe2+ [cytosol] <=> Fe2+ [extracellular]
   Genes: OHCFJE_15800 or OHCFJE_15800

76. cytochrome-bd oxidase (2 protons translocated)
   0.5 O2 [cytosol] + 4 H+ [cytosol] + cytochrome-bd-red [cytosol] => H2O [cytosol] + 2 H+ [extracellular] + cytochrome-bd-ox [cytosol]
   Genes: OHCFJE_15675 and OHCFJE_15670

77. cytochrome-bd reductase (ubiquinol: 2 protons)
   Ubiquinol-8 [cytosol] + cytochrome-bd-ox [cytosol] => 2 H+ [extracellular] + Ubiquinone-8 [cytosol] + cytochrome-bd-red [cytosol]
   Genes: OHCFJE_15675 and OHCFJE_15670

78. cytochrome-bd reductase (menaquinol: 2 protons)
   Menaquinol 8 [cytosol] + cytochrome-bd-ox [cytosol] => 2 H+ [extracellular] + Menaquinone 8 [cytosol] + cytochrome-bd-red [cytosol]
   Genes: OHCFJE_15675 and OHCFJE_15670

79. TRANS-RXN-213.ce
   Formate [cytosol] + Oxalate [extracellular] <=> Formate [extracellular] + Oxalate [cytosol]
   Genes: OHCFJE_03620

80. formate transport in via proton symport
   Formate [extracellular] + H+ [extracellular] <=> Formate [cytosol] + H+ [cytosol]

Genes: OHCFJE_15650, OHCFJE_12080, OHCFJE_16460, OHCFJE_18865, OHCFJE_02875, OHCFJE_15095, OHCFJE_13490, OHCFJE_08325, OHCFJE_00430, OHCFJE_00435, OHCFJE_15580, OHCFJE_19415, OHCFJE_15800, OHCFJE_03330, OHCFJE_19975, OHCFJE_03325, OHCFJE_21080, OHCFJE_21070, OHCFJE_21065, OHCFJE_21075, OHCFJE_01790, OHCFJE_01800, OHCFJE_02135, OHCFJE_02140, OHCFJE_03910, OHCFJE_09945, OHCFJE_10760, OHCFJE_10780, OHCFJE_11370, OHCFJE_12665, OHCFJE_13410, OHCFJE_13420, OHCFJE_13460, OHCFJE_14985, OHCFJE_15695, OHCFJE_17715, OHCFJE_17970, OHCFJE_19395, OHCFJE_22275, OHCFJE_22405, OHCFJE_06720, OHCFJE_02565, OHCFJE_06725, OHCFJE_03050, OHCFJE_19070, OHCFJE_19065, OHCFJE_19060, OHCFJE_19055, OHCFJE_21725, OHCFJE_17725, OHCFJE_17720, OHCFJE_03060, OHCFJE_13535, OHCFJE_03345, OHCFJE_03385, OHCFJE_03375, OHCFJE_03365, OHCFJE_03340, OHCFJE_03360, OHCFJE_03350, OHCFJE_03380, OHCFJE_03370, OHCFJE_03355, OHCFJE_13910, OHCFJE_15120, OHCFJE_01850, OHCFJE_02530, OHCFJE_15310, OHCFJE_20875, OHCFJE_17395, OHCFJE_17140, OHCFJE_18635, OHCFJE_18925, OHCFJE_20630, OHCFJE_15305, OHCFJE_04545, OHCFJE_04550, OHCFJE_02355, OHCFJE_07815, OHCFJE_15070, OHCFJE_01925, OHCFJE_04885, OHCFJE_06520, OHCFJE_11375, OHCFJE_16850, OHCFJE_16855, OHCFJE_11380, OHCFJE_16845, OHCFJE_16905, OHCFJE_02010, OHCFJE_08665, OHCFJE_00415, OHCFJE_04910, OHCFJE_04915, OHCFJE_16695, OHCFJE_15675, OHCFJE_15670, OHCFJE_17685, OHCFJE_17695, OHCFJE_17690, OHCFJE_03620, OHCFJE_13155, OHCFJE_00265, OHCFJE_20785, OHCFJE_20790, OHCFJE_20800, OHCFJE_20780, OHCFJE_20805, OHCFJE_20795

Subsystem: Transport